Transport, Lysosomal in an organism or community that the file does not name
Subsystem of tmpcompute (MatheusAmorim7/archivesforfastcore), a genome-scale metabolic model of an organism or community that the file does not name. It holds 5 reactions.
The model file names no subsystems; reactions are grouped by the subsystem or pathway that their identifiers have in BiGG, VMH, KEGG or MetaCyc, so a group may be only a fragment of its pathway.

1. Transport reaction
   Arachidonate(l) [lyso] <-> Arachidonate(c) [cyto]

2. Transport reaction
   Palmitate(l) [lyso] <-> Palmitate(c) [cyto]

3. Solute carrier family 27 (fatty acid transporter), member 5 TCDB:4.C.1.1.5 TCDB:4.C.1.1.8
   Stearate(l) [lyso] <-> Stearate(c) [cyto]

4. Vesicular transport
   Linoleate(l) [lyso] <-> Linoleate(c) [cyto]

5. Vesicular transport
   Oleate(l) [lyso] <-> Oleate(c) [cyto]